One subsystem of Bacteroides xylanisolvens SD CC 1b (cgj-tang/MAMBO_MCMC_run), a genome-scale metabolic model of Bacteroides xylanisolvens SD CC 1b: 52 reactions and 105 genes.
The model file names no subsystems; reactions are grouped by the subsystem or pathway that their identifiers have in BiGG, VMH, KEGG or MetaCyc, so a group may be only a fragment of its pathway.

1. 5-dehydro-D-gluconate reductase, EC 1.1.1.69
   5-Dehydro-D-gluconate + proton + Nicotinamide adenine dinucleotide phosphate - reduced <-> D-gluconate + Nicotinamide adenine dinucleotide phosphate  (cytosol)
   Genes: 0000000.0.peg.4478

2. arabinose-5-phosphate isomerase, EC 5.3.1.13
   D-ribulose 5-phosphate(2-) <-> D-Arabinose 5-phosphate  (cytosol)
   Genes: 0000000.0.peg.111

3. N-acetylglucosamine-6-phosphate deacetylase, EC 3.5.1.25
   N-acetyl-D-glucosamine 6-phosphate(2-) + Water -> acetate + D-Glucosamine 6-phosphate  (cytosol)
   Genes: (0000000.0.peg.2747 and 0000000.0.peg.2748) or 0000000.0.peg.4648

4. glucosamine-6-phosphate deaminase, EC 3.5.99.6
   D-Glucosamine 6-phosphate + Water -> D-Fructose 6-phosphate + Ammonium  (cytosol)
   Genes: (0000000.0.peg.2400 and 0000000.0.peg.4647) or 0000000.0.peg.2508

5. mannose-6-phosphate isomerase, EC 5.3.1.8
   D-Mannose 6-phosphate <-> D-Fructose 6-phosphate  (cytosol)
   Genes: 0000000.0.peg.2592

6. alcohol dehydrogenase (methanol), EC 1.1.1.1
   methanol + Nicotinamide adenine dinucleotide <-> formaldehyde + proton + Nicotinamide adenine dinucleotide - reduced  (cytosol)

7. alcohol dehydrogenase (glycerol), EC 1.1.1.1
   D-Glyceraldehyde + proton + Nicotinamide adenine dinucleotide - reduced <-> Glycerol + Nicotinamide adenine dinucleotide  (cytosol)
   Genes: 0000000.0.peg.1488 or 0000000.0.peg.4666

8. alcohol dehydrogenase (butanol), EC 1.1.1.-
   butanol + Nicotinamide adenine dinucleotide <-> Butanal + proton + Nicotinamide adenine dinucleotide - reduced  (cytosol)
   Genes: 0000000.0.peg.1246

9. altronate hydrolase, EC 4.2.1.7
   D-Altronate -> 2-Dehydro-3-deoxy-D-gluconate + Water  (cytosol)
   Genes: 0000000.0.peg.4183

10. 2-dehydro-3-deoxygluconokinase, EC 2.7.1.178, 2.7.1.45
   2-Dehydro-3-deoxy-D-gluconate + ATP -> 2-Dehydro-3-deoxy-D-gluconate 6-phosphate + ADP + proton  (cytosol)
   Genes: 702447.3.peg.4181

11. Amylomaltase (maltotriose), EC 2.4.1.25
   Maltose + maltotriose -> D-glucose + Maltotetraose  (cytosol)
   Genes: 0000000.0.peg.2021

12. xylose isomerase, EC 5.3.1.5
   D-glucose <-> D-Fructose  (cytosol)
   Genes: 0000000.0.peg.2708

13. hexokinase (D-fructose:ATP), EC 2.7.1.1
   ATP + D-Fructose -> ADP + D-Fructose 6-phosphate + proton  (cytosol)
   Genes: 0000000.0.peg.110 or 0000000.0.peg.1487 or 0000000.0.peg.298

14. Amylomaltase (maltotetraose), EC 2.4.1.25
   Maltose + Maltotetraose -> D-glucose + maltopentaose  (cytosol)
   Genes: 0000000.0.peg.2021

15. Amylomaltase (maltopentaose), EC 2.4.1.25
   Maltose + maltopentaose -> D-glucose + Maltohexaose  (cytosol)
   Genes: 0000000.0.peg.2021

16. Amylomaltase (maltohexaose), EC 2.4.1.25
   Maltose + Maltohexaose -> D-glucose + maltoheptaose  (cytosol)
   Genes: 0000000.0.peg.2021

17. L-arabinose isomerase, EC 5.3.1.4
   L-arabinose <-> L-Ribulose  (cytosol)
   Genes: 0000000.0.peg.2581

18. L-ribulokinase (L-ribulose), EC 2.7.1.16
   ATP + L-Ribulose -> ADP + proton + L-Ribulose 5-phosphate  (cytosol)
   Genes: 0000000.0.peg.2580

19. L-ribulose-phosphate 4-epimerase, EC 5.1.3.4
   L-Ribulose 5-phosphate <-> D-xylulose 5-phosphate(2-)  (cytosol)
   Genes: 0000000.0.peg.2582

20. Deoxyribokinase, EC 2.7.1.15
   ATP + 2-deoxy-D-ribose -> 2-deoxy-D-ribose 5-phosphate(2-) + ADP + proton  (cytosol)
   Genes: (0000000.0.peg.1125 and 0000000.0.peg.1126) or 0000000.0.peg.4446 or 0000000.0.peg.639

21. L-fucose isomerase, EC 5.3.1.25
   L-fucose <-> L-fuculose  (cytosol)
   Genes: 0000000.0.peg.4201

22. L-fuculokinase, EC 2.7.1.51
   ATP + L-fuculose -> ADP + L-Fuculose 1-phosphate + proton  (cytosol)
   Genes: 0000000.0.peg.4203

23. L-fuculose 1-phosphate aldolase, EC 4.1.2.17
   L-Fuculose 1-phosphate <-> Dihydroxyacetone phosphate + (S)-lactaldehyde  (cytosol)
   Genes: 0000000.0.peg.4202

24. alkaline phosphatase, EC 3.1.3.1
   Dihydroxyacetone phosphate + Water -> glycerone + hydrogenphosphate  (cytosol)
   Genes: 0000000.0.peg.1289 or 0000000.0.peg.1547 or (0000000.0.peg.2431 and 0000000.0.peg.412 and 0000000.0.peg.413)

25. glycerol-3-phosphate dehydrogenase (NADP), EC 1.1.1.94
   Glycerol 3-phosphate + Nicotinamide adenine dinucleotide phosphate <-> Dihydroxyacetone phosphate + proton + Nicotinamide adenine dinucleotide phosphate - reduced  (cytosol)
   Genes: 0000000.0.peg.8

26. Rhamnulose-1-phosphate aldolase, EC 4.1.2.19
   L-Rhamnulose 1-phosphate <-> Dihydroxyacetone phosphate + (S)-lactaldehyde  (cytosol)
   Genes: 0000000.0.peg.2811

27. lacaldehyde reductase (S-propane-1,2-diol forming), EC 1.1.1.77
   proton + (S)-lactaldehyde + Nicotinamide adenine dinucleotide - reduced <-> (S)-propane-1,2-diol + Nicotinamide adenine dinucleotide  (cytosol)
   Genes: 0000000.0.peg.2812 and 0000000.0.peg.2813

28. beta-fructofuranosidase, EC 3.2.1.26
   Water + Sucrose 6-phosphate -> D-Fructose + D-Glucose 6-phosphate  (cytosol)
   Genes: 0000000.0.peg.290

29. phosphoglucomutase, EC 5.4.2.2
   D-Glucose 1-phosphate <-> D-Glucose 6-phosphate  (cytosol)
   Genes: 0000000.0.peg.1603

30. a-galactosidase (melibiose), EC 3.2.1.22
   Water + Melibiose -> D-Galactose + D-glucose  (cytosol)
   Genes: 0000000.0.peg.1152 or 0000000.0.peg.1182 or (0000000.0.peg.2031 and 0000000.0.peg.3965 and 0000000.0.peg.3966) or 0000000.0.peg.3241

31. glucuronate isomerase (D-glucuronate), EC 5.3.1.12
   D-glucuronate <-> D-Fructuronate  (cytosol)
   Genes: 0000000.0.peg.2088

32. Mannonate oxidoreductase, EC 1.1.1.57
   D-Mannonate + Nicotinamide adenine dinucleotide <-> D-Fructuronate + proton + Nicotinamide adenine dinucleotide - reduced  (cytosol)
   Genes: 0000000.0.peg.4071 or 0000000.0.peg.4888

33. glucuronate isomerase (D-galacturonate), EC 5.3.1.12
   D-Galacturonate <-> D-Tagaturonate  (cytosol)
   Genes: 0000000.0.peg.2088

34. tagaturonate reductase, EC 1.1.1.58
   D-Altronate + Nicotinamide adenine dinucleotide <-> proton + Nicotinamide adenine dinucleotide - reduced + D-Tagaturonate  (cytosol)
   Genes: 0000000.0.peg.2086

35. b-galactosidase, EC 3.2.1.23
   Water + Lactose -> D-Galactose + D-glucose  (cytosol)
   Genes: (0000000.0.peg.1150 and 0000000.0.peg.542) or 0000000.0.peg.1153 or 0000000.0.peg.1180 or (0000000.0.peg.1252 and 0000000.0.peg.144 and 0000000.0.peg.158 and 0000000.0.peg.2027 and 0000000.0.peg.2417 and 0000000.0.peg.3639 and 0000000.0.peg.4550) or (0000000.0.peg.1266 and 0000000.0.peg.171 and 0000000.0.peg.2101 and 0000000.0.peg.2102 and 0000000.0.peg.3103 and 0000000.0.peg.3312 and 0000000.0.peg.3393 and 0000000.0.peg.3690 and 0000000.0.peg.400 and 0000000.0.peg.4007 and 0000000.0.peg.401) or 0000000.0.peg.1551 or (0000000.0.peg.1817 and 0000000.0.peg.2065 and 0000000.0.peg.3456 and 0000000.0.peg.3643 and 0000000.0.peg.3644) or (0000000.0.peg.2824 and 0000000.0.peg.31 and 0000000.0.peg.3102) or 0000000.0.peg.3069 or 0000000.0.peg.3723

36. maltose O-acetyltransferase, EC 2.3.1.79
   Acetyl-CoA + Maltose <-> Acetyl-maltose + Coenzyme A  (cytosol)
   Genes: 0000000.0.peg.3839 or 0000000.0.peg.4123

37. methylmalonyl-CoA epimerase, EC 5.1.99.1
   (R)-methylmalonyl-CoA(5-) <-> (S)-methylmalonyl-CoA(5-)  (cytosol)
   Genes: 0000000.0.peg.2982

38. Methylmalonyl-CoA decarboxylase, EC 4.1.1.9
   proton + (S)-methylmalonyl-CoA(5-) -> carbon dioxide + Propanoyl-CoA  (cytosol)
   Genes: 0000000.0.peg.2978 and 0000000.0.peg.2981

39. Phosphate acetyltransferase, EC 2.3.1.8
   hydrogenphosphate + Propanoyl-CoA -> Coenzyme A + Propanoyl phosphate  (cytosol)
   Genes: 0000000.0.peg.1273

40. Propionate kinase, EC 2.7.2.1
   ADP + Propanoyl phosphate <-> ATP + propionate  (cytosol)
   Genes: 0000000.0.peg.1274

41. D-mannonate hydrolyase, EC 4.2.1.8
   D-Mannonate -> 2-Dehydro-3-deoxy-D-gluconate + Water  (cytosol)
   Genes: 0000000.0.peg.4072 or 0000000.0.peg.4887

42. 2-Oxobutanoate formate lyase, EC 2.3.1.54
   2-Oxobutanoate + Coenzyme A -> Formate + Propanoyl-CoA  (cytosol)
   Genes: 0000000.0.peg.1690

43. Phosphofructokinase, EC 2.7.1.11
   ATP + D-Tagatose 6-phosphate -> ADP + proton + D-Tagatose 1,6-biphosphate  (cytosol)
   Genes: 0000000.0.peg.3855 or 0000000.0.peg.4754 or 0000000.0.peg.939

44. Phosphoglycolate phosphatase, EC 3.1.3.18
   2-phosphonatoglycolate(3-) + Water -> glycolate + hydrogenphosphate  (cytosol)
   Genes: 0000000.0.peg.2339 and 0000000.0.peg.2728

45. phosphomannomutase, EC 5.4.2.8
   D-Mannose 1-phosphate <-> D-Mannose 6-phosphate  (cytosol)
   Genes: 0000000.0.peg.423

46. ribokinase, EC 2.7.1.15
   ATP + D-ribose -> ADP + proton + alpha-D-Ribose 5-phosphate  (cytosol)
   Genes: (0000000.0.peg.1125 and 0000000.0.peg.1126) or 0000000.0.peg.4446 or 0000000.0.peg.639

47. L-rhamnose isomerase, EC 5.3.1.14
   L-Rhamnose <-> L-Rhamnulose  (cytosol)
   Genes: 0000000.0.peg.2809

48. rhamnulokinase, EC 2.7.1.5
   ATP + L-Rhamnulose -> ADP + proton + L-Rhamnulose 1-phosphate  (cytosol)
   Genes: 0000000.0.peg.2808

49. tartronate semialdehyde reductase, EC 1.1.1.60
   2-Hydroxy-3-oxopropanoate + proton + Nicotinamide adenine dinucleotide - reduced <-> D-glycerate + Nicotinamide adenine dinucleotide  (cytosol)

50. UDPglucose 4-epimerase, EC 5.1.3.2
   UDPglucose <-> UDP-D-galactose(2-)  (cytosol)
   Genes: 0000000.0.peg.1854 or 0000000.0.peg.4805 or 0000000.0.peg.760

51. xylose isomerase, EC 5.3.1.5
   aldehydo-D-xylose <-> D-xylulose  (cytosol)
   Genes: 0000000.0.peg.2708

52. xylulokinase, EC 2.7.1.17
   ATP + D-xylulose -> ADP + proton + D-xylulose 5-phosphate(2-)  (cytosol)
   Genes: 0000000.0.peg.2707

Subsystem: Alternate Carbon Metabolism